One subsystem of SGB_006 (petemeng/metagenomics-best-practices), a genome-scale metabolic model of an organism or community that the file does not name: 48 reactions and 9 genes.

reaction | equation | compartment | EC | gene rule | PMID
Succinyl-CoA:acetyl-CoA C-acyltransferase | CoA + 3-Oxoadipyl-CoA → Acetyl-CoA + Succinyl-CoA | cytosol | 2.3.1.16, 2.3.1.9 | SGB_006__k141_11531_14 or SGB_006__k141_28421_6 or SGB_006__k141_57097_2 | -
Acetyl-CoA:acetyl-CoA C-acetyltransferase | 2 Acetyl-CoA ⇌ CoA + Acetoacetyl-CoA | cytosol | 2.3.1.16, 2.3.1.9 | SGB_006__k141_11531_14 or SGB_006__k141_28421_6 or SGB_006__k141_57097_2 | -
(S)-3-Hydroxybutanoyl-CoA:NAD+ oxidoreductase | NAD + (S)-3-Hydroxybutyryl-CoA ⇌ H+ + NADH + Acetoacetyl-CoA | cytosol | 1.1.1.35 | SGB_006__k141_11531_13 or SGB_006__k141_6409_2 | -
acetyl-CoA:propanoyl-CoA 2-C-acetyltransferase | Acetyl-CoA + Propionyl-CoA ⇌ CoA + 2-Methylacetoacetyl-CoA | cytosol | 2.3.1.16, 2.3.1.9 | SGB_006__k141_11531_14 or SGB_006__k141_28421_6 or SGB_006__k141_57097_2 | -
butanoyl-CoA:acetyl-CoA C-butanoyltransferase | Acetyl-CoA + Butyryl-CoA ⇌ CoA + 3-Oxohexanoyl-CoA | cytosol | 2.3.1.16, 2.3.1.9 | SGB_006__k141_11531_14 or SGB_006__k141_28421_6 or SGB_006__k141_57097_2 | -
(S)-Hydroxyhexanoyl-CoA:NAD+ oxidoreductase | NAD + (S)-Hydroxyhexanoyl-CoA ⇌ H+ + NADH + 3-Oxohexanoyl-CoA | cytosol | 1.1.1.35 | SGB_006__k141_11531_13 or SGB_006__k141_6409_2 | -
Octanoyl-CoA:acetyl-CoA C-acyltransferase | Acetyl-CoA + Octanoyl-CoA ⇌ CoA + 3-Oxodecanoyl-CoA | cytosol | 2.3.1.16, 2.3.1.9 | SGB_006__k141_11531_14 or SGB_006__k141_28421_6 or SGB_006__k141_57097_2 | -
(S)-Hydroxydecanoyl-CoA:NAD+ oxidoreductase | NAD + (S)-Hydroxydecanoyl-CoA ⇌ H+ + NADH + 3-Oxodecanoyl-CoA | cytosol | 1.1.1.35 | SGB_006__k141_11531_13 or SGB_006__k141_6409_2 | -
myristoyl-CoA:acetylCoA C-myristoyltransferase | Acetyl-CoA + Myristoyl-CoA ⇌ CoA + 3-Oxopalmitoyl-CoA | cytosol | 2.3.1.16, 2.3.1.9 | SGB_006__k141_11531_14 or SGB_006__k141_28421_6 or SGB_006__k141_57097_2 | -
(S)-3-Hydroxyhexadecanoyl-CoA:NAD+ oxidoreductase | NAD + (S)-3-Hydroxyhexadecanoyl-CoA ⇌ H+ + NADH + 3-Oxopalmitoyl-CoA | cytosol | 1.1.1.35 | SGB_006__k141_11531_13 or SGB_006__k141_6409_2 | -
Decanoyl-CoA:acetyl-CoA C-acyltransferase | Acetyl-CoA + Decanoyl-CoA ⇌ CoA + 3-Oxododecanoyl-CoA | cytosol | 2.3.1.16, 2.3.1.9 | SGB_006__k141_11531_14 or SGB_006__k141_28421_6 or SGB_006__k141_57097_2 | -
(S)-3-Hydroxydodecanoyl-CoA:NAD+ oxidoreductase | NAD + (S)-3-Hydroxydodecanoyl-CoA ⇌ H+ + NADH + 3-Oxododecanoyl-CoA | cytosol | 1.1.1.35 | SGB_006__k141_11531_13 or SGB_006__k141_6409_2 | -
Hexanoyl-CoA:acetyl-CoA C-acyltransferase | Acetyl-CoA + Hexanoyl-CoA ⇌ CoA + 3-Oxooctanoyl-CoA | cytosol | 2.3.1.16, 2.3.1.9 | SGB_006__k141_11531_14 or SGB_006__k141_28421_6 or SGB_006__k141_57097_2 | -
(S)-Hydroxyoctanoyl-CoA:NAD+ oxidoreductase | NAD + (S)-Hydroxyoctanoyl-CoA ⇌ H+ + NADH + 3-Oxooctanoyl-CoA | cytosol | 1.1.1.35 | SGB_006__k141_11531_13 or SGB_006__k141_6409_2 | -
rxn03796 | CoA + Benzoyl acetyl-CoA ⇌ H+ + Acetyl-CoA + Benzoyl-CoA | cytosol | 2.3.1.16, 2.3.1.9 | SGB_006__k141_11531_14 or SGB_006__k141_28421_6 or SGB_006__k141_57097_2 | -
Acyl-CoA:acetyl-CoA C-acyltransferase | Acetyl-CoA + Acyl-CoA ⇌ CoA + 3-Oxoacyl-CoA | cytosol | 2.3.1.16, 2.3.1.9 | SGB_006__k141_11531_14 or SGB_006__k141_28421_6 or SGB_006__k141_57097_2 | -
(3S)-3-Hydroxyacyl-CoA:NAD+ oxidoreductase | NAD + (S)-3-Hydroxyacyl-CoA ⇌ H+ + NADH + 3-Oxoacyl-CoA | cytosol | 1.1.1.35 | SGB_006__k141_11531_13 or SGB_006__k141_6409_2 | -
Lauroyl-CoA:acetyl-CoA C-acyltransferase | Acetyl-CoA + Lauroyl-CoA ⇌ CoA + 3-Oxotetradecanoyl-CoA | cytosol | 2.3.1.16, 2.3.1.9 | SGB_006__k141_11531_14 or SGB_006__k141_28421_6 or SGB_006__k141_57097_2 | -
(S)-3-Hydroxytetradecanoyl-CoA:NAD+ oxidoreductase | H+ + NADH + 3-Oxotetradecanoyl-CoA → NAD + (S)-3-Hydroxytetradecanoyl-CoA | cytosol | 1.1.1.35 | SGB_006__k141_11531_13 or SGB_006__k141_6409_2 | -
rxn07681 | Acetyl-CoA + OPC6-CoA ⇌ CoA + 3-Oxo-OPC8-CoA | cytosol | 2.3.1.16, 2.3.1.9 | SGB_006__k141_11531_14 or SGB_006__k141_28421_6 or SGB_006__k141_57097_2 | -
rxn07680 | NAD + 3-Hydroxy-OPC8-CoA ⇌ H+ + NADH + 3-Oxo-OPC8-CoA | cytosol | 1.1.1.35 | SGB_006__k141_11531_13 or SGB_006__k141_6409_2 | -
rxn07685 | Acetyl-CoA + OPC4-CoA ⇌ CoA + 3-Oxo-OPC6-CoA | cytosol | 2.3.1.16, 2.3.1.9 | SGB_006__k141_11531_14 or SGB_006__k141_28421_6 or SGB_006__k141_57097_2 | -
rxn07684 | NAD + 3-Hydroxy-OPC6-CoA ⇌ H+ + NADH + 3-Oxo-OPC6-CoA | cytosol | 1.1.1.35 | SGB_006__k141_11531_13 or SGB_006__k141_6409_2 | -
rxn07689 | Acetyl-CoA + (+)-7-Isojasmonic acid CoA ⇌ CoA + 3-Oxo-OPC4-CoA | cytosol | 2.3.1.16, 2.3.1.9 | SGB_006__k141_11531_14 or SGB_006__k141_28421_6 or SGB_006__k141_57097_2 | -
rxn07688 | NAD + 3-Hydroxy-OPC4-CoA ⇌ H+ + NADH + 3-Oxo-OPC4-CoA | cytosol | 1.1.1.35 | SGB_006__k141_11531_13 or SGB_006__k141_6409_2 | -
rxn07727 | Acetyl-CoA + (4Z,7Z,10Z,13Z,16Z,19Z)-Docosahexaenoyl-CoA ⇌ CoA + (6Z,9Z,12Z,15Z,18Z,21Z)-3-Oxotetracosahexa-6,9,12,15,18,21-enoyl-CoA | cytosol | 2.3.1.16, 2.3.1.9 | SGB_006__k141_11531_14 or SGB_006__k141_28421_6 or SGB_006__k141_57097_2 | -
rxn07743 | Acetyl-CoA + (4Z,7Z,10Z,13Z,16Z)-Docosapentaenoyl-CoA ⇌ CoA + (6Z,9Z,12Z,15Z,18Z)-3-Oxotetracosapenta-6,9,12,15,18-enoyl-CoA | cytosol | 2.3.1.16, 2.3.1.9 | SGB_006__k141_11531_14 or SGB_006__k141_28421_6 or SGB_006__k141_57097_2 | -
7-methyl-3-oxo-6-octenoyl-CoA:acetyl-CoA C-acyltransferase | CoA + 7-Methyl-3-oxo-6-octenoyl-CoA ⇌ Acetyl-CoA + 5-Methylhex-4-enoyl-CoA | cytosol | 2.3.1.16, 2.3.1.9 | SGB_006__k141_11531_14 or SGB_006__k141_28421_6 or SGB_006__k141_57097_2 | -
3-methylcrotonyl-CoA:acetyl-CoA C-acyltransferase | CoA + 5-Methyl-3-oxo-4-hexenoyl-CoA ⇌ H+ + Acetyl-CoA + Dimethylacryloyl-CoA | cytosol | 2.3.1.16, 2.3.1.9 | SGB_006__k141_11531_14 or SGB_006__k141_28421_6 or SGB_006__k141_57097_2 | -
butanal:NAD+ oxidoreductase (CoA-acylating) | NAD + CoA + Butanal ⇌ H+ + NADH + Butyryl-CoA | cytosol | 1.2.1.10 | SGB_006__k141_11288_1 | -
butanal:NADP+ oxidoreductase (CoA-acylating) | NADP + CoA + Butanal ⇌ H+ + NADPH + Butyryl-CoA | cytosol | 1.2.1.57 | SGB_006__k141_11288_1 | -
(S)-3-Hydroxybutanoyl-CoA hydro-lyase | (S)-3-Hydroxybutyryl-CoA ⇌ H2O + Crotonyl-CoA | cytosol | 4.2.1.55 | - | -
Butanoyl-CoA:(acceptor) 2,3-oxidoreductase | H+ + NADH + Crotonyl-CoA → NAD + Butyryl-CoA | cytosol | 1.3.1.44 | SGB_006__k141_20926_2 | -
(3R)-3-Hydroxybutanoyl-CoA hydro-lyase | (R)-3-Hydroxybutanoyl-CoA ⇌ H2O + Crotonyl-CoA | cytosol | 4.2.1.55 | - | -
rxn03874 | H2O + H+ + Crotonyl-CoA ⇌ 3-Hydroxybutanoyl-CoA | cytosol | 4.2.1.55 | - | -
rxn02527 | H+ + NADH + Butanal ⇌ NAD + n-Butanol | cytosol | 1.1.1.- | SGB_006__k141_11288_1 or SGB_006__k141_18186_4 or SGB_006__k141_39141_3 | -
3alpha,7alpha,24-trihydroxy-5beta-cholestanoyl-CoA:NAD+ oxidoreductase | NAD + 3alpha,7alpha,24-Trihydroxy-5beta-cholestanoyl-CoA ⇌ H+ + NADH + 3alpha,7alpha-Dihydroxy-5beta-24-oxocholestanoyl-CoA | cytosol | 1.1.1.35 | SGB_006__k141_11531_13 or SGB_006__k141_6409_2 | -
acetyl-CoA C-acyltransferase, putative / 3-ketoacyl-CoA thiolase, putative | CoA + 3alpha,7alpha-Dihydroxy-5beta-24-oxocholestanoyl-CoA → Propionyl-CoA + Chenodeoxyglycocholoyl-CoA | cytosol | 2.3.1.16, 2.3.1.9 | SGB_006__k141_11531_14 or SGB_006__k141_28421_6 or SGB_006__k141_57097_2 | -
3alpha,7alpha,12alpha,24-tetrahydroxy-5beta-cholestanoyl-CoA:NAD+ oxidoreductase | NAD + 3alpha,7alpha,12alpha,24-Tetrahydroxy-5beta-cholestanoyl-CoA ⇌ H+ + NADH + 3alpha,7alpha,12alpha-Trihydroxy-5beta-24-oxocholestanoyl-CoA | cytosol | 1.1.1.35 | SGB_006__k141_11531_13 or SGB_006__k141_6409_2 | -
3alpha,7alpha,12alpha,24-tetrahydroxy-5beta-cholestanoyl-CoA:NAD+ oxidoreductase | NAD + (24R,25R)-3alpha,7alpha,12alpha,24-Tetrahydroxy-5beta-cholestan-26- oyl-CoA ⇌ H+ + NADH + 3alpha,7alpha,12alpha-Trihydroxy-5beta-24-oxocholestanoyl-CoA | cytosol | 1.1.1.35 | SGB_006__k141_11531_13 or SGB_006__k141_6409_2 | -
(3S)-3-Hydroxyacyl-CoA:NAD+ oxidoreductase | NAD + (Hydroxymethylphenyl)succinyl-CoA ⇌ H+ + NADH + Benzoylsuccinyl-CoA | cytosol | 1.1.1.35 | SGB_006__k141_11531_13 or SGB_006__k141_6409_2 | -
(S)-3-hydroxyacyl-CoA:NAD+ oxidoreductase | H+ + NADH + 3-Oxoadipyl-CoA → NAD + (3S)-3-Hydroxyadipyl-CoA | cytosol | 1.1.1.35 | SGB_006__k141_11531_13 or SGB_006__k141_6409_2 | -
3-hydroxy-5-methylhex-4-enoyl-CoA:NAD+ oxidoreductase | NAD + 3-Hydroxy-5-methylhex-4-enoyl-CoA ⇌ H+ + NADH + 5-Methyl-3-oxo-4-hexenoyl-CoA | cytosol | 1.1.1.35 | SGB_006__k141_11531_13 or SGB_006__k141_6409_2 | -
3-hydroxyacyl-CoA dehydrogenase (3-oxooctadecanoyl-CoA) | NAD + (S)-3-Hydroxyoctadecanoyl-CoA → H+ + NADH + 3-Oxostearoyl-CoA | cytosol | 1.1.1.35 | SGB_006__k141_11531_13 or SGB_006__k141_6409_2 | -
3-ketoacyl-CoA thiolase | CoA + 3-Oxostearoyl-CoA → H+ + Acetyl-CoA + Palmitoyl-CoA | cytosol | 2.3.1.16, 2.3.1.9 | SGB_006__k141_11531_14 or SGB_006__k141_28421_6 or SGB_006__k141_57097_2 | -
trans-2-hexenoyl-CoA  reductase (NAD+) | H+ + NADH + (2E)-Hexenoyl-CoA → NAD + Hexanoyl-CoA | cytosol | 1.3.1.44 | SGB_006__k141_20926_2 | -
3-Hydroxy-2-methylpropanoate:NAD+ oxidoreductase | NAD + (2R)-3-hydroxy-2-methylpropanoate ⇌ H+ + NADH + (2S)-2-methyl-3-oxopropanoate | cytosol | 1.1.1.35 | SGB_006__k141_11531_13 or SGB_006__k141_6409_2 | -
trans-2-enoyl-CoA reductase (NAD+) | H+ + NADH + 4-methylpent-2-enoyl-CoA → NAD + 4-methylpentanoyl-CoA | cytosol | 1.3.1.44 | SGB_006__k141_20926_2 | -

Subsystem: pyruvate fermentation to butanol II (engineered)